# Cardiolipin Biosynthesis CL(20:4(8Z,11Z,14Z,17Z)/20:4(8Z,11Z,14Z,17Z)/18:1(11Z)/18:1(11Z)) (SMP0029819, PW030696)

Organism: Homo sapiens
Category: Metabolic

## Description
Cardiolipin (CL) is an important component of the inner mitochondrial membrane where it constitutes about 20% of the total lipid composition. It is essential for the optimal function of numerous enzymes that are involved in mitochondrial energy metabolism. (Wikipedia) Cardiolipin biosynthesis occurs mainly in the mitochondria, but there also exists an alternative synthesis route for CDP-diacylglycerol that takes place in the endoplasmic reticulum. This second route may supplement this pathway. All membrane-localized enzymes are coloured dark green in the image. First, dihydroxyacetone phosphate (or glycerone phosphate) from glycolysis is used by the cytosolic enzyme glycerol-3-phosphate dehydrogenase [NAD(+)] to synthesize sn-glycerol 3-phosphate. Second, the mitochondrial outer membrane enzyme glycerol-3-phosphate acyltransferase esterifies an acyl-group to the sn-1 position of sn-glycerol 3-phosphate to form 1-acyl-sn-glycerol 3-phosphate (lysophosphatidic acid or LPA). Third, the enzyme 1-acyl-sn-glycerol-3-phosphate acyltransferase converts LPA into phosphatidic acid (PA or 1,2-diacyl-sn-glycerol 3-phosphate) by esterifying an acyl-group to the sn-2 position of the glycerol backbone. PA is then transferred to the inner mitochondrial membrane to continue cardiolipin synthesis. Fourth, magnesium-dependent phosphatidate cytidylyltransferase catalyzes the conversion of PA into CDP-diacylglycerol. Fifth, CDP-diacylglycerol--glycerol-3-phosphate 3-phosphatidyltransferase synthesizes phosphatidylglycerophosphate (PGP). Sixth, phosphatidylglycerophosphatase and protein-tyrosine phosphatase dephosphorylates PGP to form phosphatidylglycerol (PG). Last, cardiolipin synthase catalyzes the synthesis of cardiolipin by transferring a phosphatidyl group from a second CDP-diacylglycerol to PG. It requires a divalent metal cation cofactor.

## Reactions
1. NADH + Dihydroxyacetone phosphate + Hydrogen Ion => NAD + Glycerol 3-phosphate; catalysed by Glycerol-3-phosphate dehydrogenase [NAD(+)], cytoplasmic (GPD1)
2. Eicosatetraenoyl-CoA + Glycerol 3-phosphate => Coenzyme A + LPA(20:4(8Z,11Z,14Z,17Z)/0:0); catalysed by Glycerol-3-phosphate acyltransferase 1, mitochondrial (GPAM)
3. LPA(20:4(8Z,11Z,14Z,17Z)/0:0) + Eicosatetraenoyl-CoA => Coenzyme A + PA(20:4(8Z,11Z,14Z,17Z)/20:4(8Z,11Z,14Z,17Z)); catalysed by 1-acyl-sn-glycerol-3-phosphate acyltransferase epsilon (AGPAT5)
4. Cytidine triphosphate + PA(20:4(8Z,11Z,14Z,17Z)/20:4(8Z,11Z,14Z,17Z)) => Pyrophosphate + CDP-DG(20:4(8Z,11Z,14Z,17Z)/20:4(8Z,11Z,14Z,17Z)); catalysed by Phosphatidate cytidylyltransferase 2 (CDS2); EC 2.7.7.41
5. CDP-DG(20:4(8Z,11Z,14Z,17Z)/20:4(8Z,11Z,14Z,17Z)) + Glycerol 3-phosphate => Cytidine monophosphate + PGP(20:4(8Z,11Z,14Z,17Z)/20:4(8Z,11Z,14Z,17Z)); catalysed by CDP-diacylglycerol--glycerol-3-phosphate 3-phosphatidyltransferase, mitochondrial (PGS1); EC 2.7.8.5
6. Water + PGP(20:4(8Z,11Z,14Z,17Z)/20:4(8Z,11Z,14Z,17Z)) => PG(20:4(8Z,11Z,14Z,17Z)/20:4(8Z,11Z,14Z,17Z)) + Phosphate; catalysed by Phosphatidylglycerophosphatase and protein-tyrosine phosphatase 1 (PTPMT1)
7. CDP-DG(18:1(11Z)/18:1(11Z)) + PG(20:4(8Z,11Z,14Z,17Z)/20:4(8Z,11Z,14Z,17Z)) => Cytidine monophosphate + CL(20:4(8Z,11Z,14Z,17Z)/20:4(8Z,11Z,14Z,17Z)/18:1(11Z)/18:1(11Z)); catalysed by Cardiolipin synthase (CRLS1)

## Linked pathways
Glycolysis via Dihydroxyacetone phosphate

## Proteins
Phosphatidate cytidylyltransferase 2 (CDS2, O95674); Cardiolipin synthase (CRLS1, Q9UJA2); CDP-diacylglycerol--glycerol-3-phosphate 3-phosphatidyltransferase, mitochondrial (PGS1, Q32NB8); Glycerol-3-phosphate acyltransferase 1, mitochondrial (GPAM, Q9HCL2); Glycerol-3-phosphate dehydrogenase [NAD(+)], cytoplasmic (GPD1, P21695); Phosphatidylglycerophosphatase and protein-tyrosine phosphatase 1 (PTPMT1, Q8WUK0); 1-acyl-sn-glycerol-3-phosphate acyltransferase epsilon (AGPAT5, Q9NUQ2)

## Metabolites
CDP-DG(18:1(11Z)/18:1(11Z)); CDP-DG(20:4(8Z,11Z,14Z,17Z)/20:4(8Z,11Z,14Z,17Z)); CL(20:4(8Z,11Z,14Z,17Z)/20:4(8Z,11Z,14Z,17Z)/18:1(11Z)/18:1(11Z)); Coenzyme A; Cytidine monophosphate; Cytidine triphosphate; Dihydroxyacetone phosphate; Eicosatetraenoyl-CoA; Glycerol 3-phosphate; Hydrogen Ion; LPA(20:4(8Z,11Z,14Z,17Z)/0:0); NAD; NADH; PA(20:4(8Z,11Z,14Z,17Z)/20:4(8Z,11Z,14Z,17Z)); PG(20:4(8Z,11Z,14Z,17Z)/20:4(8Z,11Z,14Z,17Z)); PGP(20:4(8Z,11Z,14Z,17Z)/20:4(8Z,11Z,14Z,17Z)); Phosphate; Pyrophosphate; Water

## References
PMID 16678169, PMID 21173190, PMID 22409430, PMID 18238778, PMID 16460752, PMID 24549054, PMID 7772607, PMID 14702039, PMID 17974005